KBase model GCF_000091125.1: Glycolysis / Gluconeogenesis
Organism: Sphingobium indicum UT26S
21 reactions and 36 genes.
The model file names no subsystems; reactions are grouped by the subsystem or pathway that their identifiers have in BiGG, VMH, KEGG or MetaCyc, so a group may be only a fragment of its pathway.

1. ATP:oxaloacetate carboxy-lyase (transphosphorylating;phosphoenolpyruvate-forming) (rxn00247_c0), EC 4.1.1.49
   ATP + Oxaloacetate => ADP + CO2 + Phosphoenolpyruvate  (cytosol)
   Genes: SJA_RS05080
   KEGG R00341

2. ATP:pyruvate 2-O-phosphotransferase (rxn00148_c0), EC 2.7.1.40
   ATP + Pyruvate <=> ADP + Phosphoenolpyruvate + H+  (cytosol)
   Genes: pyk [SJA_RS15830]
   KEGG R00200

3. 2-phospho-D-glycerate hydro-lyase (phosphoenolpyruvate-forming) (rxn00459_c0), EC 4.2.1.11
   2-Phospho-D-glycerate <=> H2O + Phosphoenolpyruvate  (cytosol)
   Genes: eno [SJA_RS06820]
   KEGG R00658

4. D-Glyceraldehyde-3-phosphate:NAD+ oxidoreductase(phosphorylating) (rxn00781_c0), EC 1.2.1.12, 1.2.1.59
   NAD + Phosphate + Glyceraldehyde3-phosphate <=> NADH + H+ + 1,3-Bisphospho-D-glycerate  (cytosol)
   Genes: gap [SJA_RS06170]
   KEGG R01061

5. ATP:3-phospho-D-glycerate 1-phosphotransferase (rxn01100_c0), EC 2.7.2.3
   ATP + 3-Phosphoglycerate <=> ADP + 1,3-Bisphospho-D-glycerate  (cytosol)
   Genes: SJA_RS06175
   KEGG R01512

6. 3-Phospho-D-glyceroyl phosphate phosphohydrolase (rxn01103_c0), EC 3.6.1.7
   H2O + 1,3-Bisphospho-D-glycerate => Phosphate + H+ + 3-Phosphoglycerate  (cytosol)
   Genes: SJA_RS07970
   KEGG R01515

7. 2-Phospho-D-glycerate 2,3-phosphomutase (rxn01106_c0), EC 5.4.2.1, 5.4.2.11, 5.4.2.12
   2-Phospho-D-glycerate <=> 3-Phosphoglycerate  (cytosol)
   Genes: gpmA [SJA_RS10875] and SJA_RS14815
   KEGG R01518

8. (S)-Lactate:NAD+ oxidoreductase (rxn00499_c0), EC 1.1.1.27
   NAD + L-Lactate <=> NADH + Pyruvate + H+  (cytosol)
   Genes: lldD [SJA_RS06405]
   KEGG R00703

9. pyruvate:thiamin diphosphate acetaldehydetransferase (decarboxylating) (rxn00011_c0), EC 1.2.4.1, 2.2.1.6, 4.1.1.1
   Pyruvate + TPP + H+ => CO2 + 2-Hydroxyethyl-ThPP  (cytosol)
   Genes: (SJA_RS06910 and ilvN [SJA_RS06900]) or (SJA_RS06835 and pdhA [SJA_RS06830])
   KEGG R00014

10. 2-(alpha-Hydroxyethyl)thiamine diphosphate:lipoamide (rxn02342_c0), EC 1.2.4.1
   Lipoamide + 2-Hydroxyethyl-ThPP <=> TPP + S-Acetyldihydrolipoamide  (cytosol)
   Genes: SJA_RS06835 and pdhA [SJA_RS06830]
   KEGG R03270

11. acetyl-CoA:enzyme N6-(dihydrolipoyl)lysine S-acetyltransferase (rxn01871_c0), EC 2.3.1.12
   Acetyl-CoA + Dihydrolipoamide <=> CoA + S-Acetyldihydrolipoamide  (cytosol)
   Genes: SJA_RS09755 and SJA_RS06500
   KEGG R02569

12. D-glyceraldehyde-3-phosphate aldose-ketose-isomerase (rxn00747_c0), EC 5.3.1.1
   Glyceraldehyde3-phosphate <=> Glycerone-phosphate  (cytosol)
   Genes: tpiA [SJA_RS07610]
   KEGG R01015

13. glycogen synthase (ADPGlc) (rxn08615_c0), EC 2.4.1.21
   ADPglucose + glycogen(n-1) <=> ADP + Glycogen  (cytosol)
   Genes: glgA [SJA_RS10390]

14. Ethanol:NAD+ oxidoreductase (rxn00543_c0), EC 1.1.1.1, 1.1.1.71
   NAD + Ethanol <=> NADH + H+ + Acetaldehyde  (cytosol)
   Genes: SJA_RS19160 and SJA_RS19035 and SJA_RS06470 and adhP [SJA_RS02400] and SJA_RS06550 and SJA_RS17100 and SJA_RS06555
   KEGG R00754

15. Acetaldehyde:NAD+ oxidoreductase (rxn00506_c0), EC 1.2.1.3, 1.2.1.5
   H2O + NAD + Acetaldehyde => NADH + Acetate + 2 H+  (cytosol)
   Genes: SJA_RS01155 and SJA_RS13010 and SJA_RS06545 and SJA_RS19115 and adh [SJA_RS19505] and SJA_RS02405
   KEGG R00710

16. Acetate:CoA ligase (AMP-forming) (rxn00175_c0), EC 6.2.1.1
   ATP + CoA + Acetate <=> PPi + AMP + Acetyl-CoA + H+  (cytosol)
   Genes: acs [SJA_RS19415] and acs [SJA_RS15930]
   KEGG R00235

17. alpha-D-Glucose 1-phosphate 1,6-phosphomutase (rxn00704_c0), EC 5.4.2.2, 5.4.2.5
   Glucose-1-phosphate <=> D-glucose-6-phosphate  (cytosol)
   Genes: SJA_RS08480
   KEGG R08639

18. alpha-D-Glucose 6-phosphate ketol-isomerase (rxn01977_c0), EC 5.1.3.15, 5.3.1.9
   D-glucose-6-phosphate <=> beta-D-Glucose 6-phosphate  (cytosol)
   Genes: pgi [SJA_RS08120]
   KEGG R02739

19. beta-D-Glucose 6-phosphate ketol-isomerase (rxn02380_c0), EC 5.3.1.9
   beta-D-Glucose 6-phosphate <=> D-fructose-6-phosphate  (cytosol)
   Genes: pgi [SJA_RS08120]
   KEGG R03321

20. ATP:beta-D-glucose 6-phosphotransferase (rxn01169_c0), EC 2.7.1.1, 2.7.1.2
   ATP + beta-D-Glucose <=> ADP + H+ + beta-D-Glucose 6-phosphate  (cytosol)
   Genes: glk [SJA_RS09870]
   KEGG R01600

21. D-glucose 1-epimerase (rxn01171_c0), EC 5.1.3.3
   D-Glucose <=> beta-D-Glucose  (cytosol)
   Genes: SJA_RS06035 and SJA_RS04520
   KEGG R01602

Genes: SJA_RS05080, SJA_RS06835, pdhA, pyk, gap, SJA_RS01155, SJA_RS13010, SJA_RS06545, SJA_RS19115, adh, SJA_RS02405, pgi, lldD, tpiA, glgA, SJA_RS09755, SJA_RS06500, glk, SJA_RS06175, gpmA, SJA_RS14815, SJA_RS07970, SJA_RS19160, SJA_RS19035, SJA_RS06470, adhP, SJA_RS06550, SJA_RS17100, SJA_RS06555, SJA_RS06910, ilvN, eno, acs, SJA_RS08480, SJA_RS06035, SJA_RS04520